Pathway: Microbial metabolism in diverse environments - Escherichia coli BL21(DE3) (part 1 of 2)
KEGG pathway ebe01120
Organism: Escherichia coli BL21(DE3) (Prokaryotes > Bacteria > Enterobacteria > Escherichia)
Projected from a reference pathway through KEGG orthologs, so not all of it need apply to this organism.
Class: Pathway map

Trans-cinnamate degradation, trans-cinnamate => acetyl-CoA (module M00545, complete in this genome):
Step 1: trans-Cinnamate <=> cis-3-(3-Carboxyethenyl)-3,5-cyclohexadiene-1,2-diol. trans-Cinnamate + Oxygen + NADH + H+ <=> cis-3-(3-Carboxyethenyl)-3,5-cyclohexadiene-1,2-diol + NAD+ (R06783, EC 1.14.12.19). Catalysed by 3-phenylpropionate/trans-cinnamate dioxygenase ferredoxin reductase component: hcaD (B21_02398); 3-phenylpropionate/trans-cinnamate dioxygenase subunit alpha: hcaE (B21_02394); 3-phenylpropionate/trans-cinnamate dioxygenase subunit beta: hcaF (B21_02395); 3-phenylpropionate/trans-cinnamate dioxygenase ferredoxin component: hcaC (B21_02396).
Step 2: cis-3-(3-Carboxyethenyl)-3,5-cyclohexadiene-1,2-diol <=> trans-2,3-Dihydroxycinnamate. cis-3-(3-Carboxyethenyl)-3,5-cyclohexadiene-1,2-diol + NAD+ <=> trans-2,3-Dihydroxycinnamate + NADH + H+ (R06785, EC 1.3.1.87). Catalysed by 2,3-dihydroxy-2,3-dihydrophenylpropionate dehydrogenase: hcaB (B21_02397).
Step 3: From the substrate of step 1: trans-Cinnamate => trans-3-Hydroxycinnamate. Reaction R06781. No gene is listed for this step.
Step 4: trans-3-Hydroxycinnamate <=> trans-2,3-Dihydroxycinnamate. trans-3-Hydroxycinnamate + Oxygen + NADH + H+ <=> trans-2,3-Dihydroxycinnamate + H2O + NAD+ (R06787, EC 1.14.13.127). Catalysed by 3-(3-hydroxy-phenyl)propionate hydroxylase: mhpA (B21_00305).
Step 5: trans-2,3-Dihydroxycinnamate <=> 2-Hydroxy-6-ketononatrienedioate. trans-2,3-Dihydroxycinnamate + Oxygen <=> 2-Hydroxy-6-ketononatrienedioate (R06788, EC 1.13.11.16). Catalysed by 2,3-dihydroxyphenylpropionate 1,2-dioxygenase: mhpB (B21_00306).
Step 6: 2-Hydroxy-6-ketononatrienedioate <=> 2-Hydroxy-2,4-pentadienoate. 2-Hydroxy-6-ketononatrienedioate + H2O <=> 2-Hydroxy-2,4-pentadienoate + Fumarate (R06789, EC 3.7.1.14). Catalysed by 2-hydroxy-6-oxonona-2,4-dienedioate hydrolase: mhpC (B21_00307).
Step 7: 2-Hydroxy-2,4-pentadienoate <=> 4-Hydroxy-2-oxopentanoate. 2-Hydroxy-2,4-pentadienoate + H2O <=> 4-Hydroxy-2-oxopentanoate (R02601, EC 4.2.1.80). Catalysed by 2-keto-4-pentenoate hydratase: mhpD (B21_00308).
Step 8: 4-Hydroxy-2-oxopentanoate <=> Acetaldehyde. Acetaldehyde + Pyruvate <=> 4-Hydroxy-2-oxopentanoate (R00750, EC 4.1.3.39). Catalysed by 4-hydroxy 2-oxovalerate aldolase: mhpE (B21_00310).
Step 9: Acetaldehyde <=> Acetyl-CoA. Acetaldehyde + CoA + NAD+ <=> Acetyl-CoA + NADH + H+ (R00228, EC 1.2.1.10). Catalysed by aldehyde dehydrogenase: eutE (B21_02308); acetaldehyde dehydrogenase / alcohol dehydrogenase: adhE (B21_01225); acetaldehyde dehydrogenase: mhpF (B21_00309).

Lysine degradation, bacteria, L-lysine => succinate (module M00956, complete in this genome):
Step 1: L-Lysine <=> Cadaverine. L-Lysine <=> Cadaverine + CO2 (R00462, EC 4.1.1.18). Catalysed by lysine decarboxylase: ldcC (B21_00183), cadA (B21_03964).
Step 2: Cadaverine <=> 5-Aminopentanal. Cadaverine + 2-Oxoglutarate <=> 5-Aminopentanal + L-Glutamate (R12214, EC 2.6.1.82). Catalysed by putrescine aminotransferase: ygjG (B21_02892).
Step 3: 5-Aminopentanal <=> 5-Aminopentanoate. 5-Aminopentanal + NAD+ + H2O <=> 5-Aminopentanoate + NADH + H+ (R12215, EC 1.2.1.19). Catalysed by aminobutyraldehyde dehydrogenase: ydcW (B21_01412).
Step 4: 5-Aminopentanoate <=> 5-Oxopentanoate. 5-Aminopentanoate + 2-Oxoglutarate <=> 5-Oxopentanoate + L-Glutamate (R02274, EC 2.6.1.48). Catalysed by 4-aminobutyrate aminotransferase / (S)-3-amino-2-methylpropionate transaminase / 5-aminovalerate transaminase: gabT (B21_02482).
Step 5: 5-Oxopentanoate <=> Glutarate. 5-Oxopentanoate + NAD+ + H2O <=> Glutarate + NADH + H+ (R02401, EC 1.2.1.20). Catalysed by succinate-semialdehyde dehydrogenase / glutarate-semialdehyde dehydrogenase: gabD (B21_02481).
Step 6: Glutarate + 2-Oxoglutarate <=> (S)-2-Hydroxyglutarate + Succinate. Glutarate + 2-Oxoglutarate + Oxygen <=> (S)-2-Hydroxyglutarate + Succinate + CO2 (R12216, EC 1.14.11.64). Catalysed by glutarate dioxygenase: csiD (B21_02479).
Step 7: (S)-2-Hydroxyglutarate <=> 2-Oxoglutarate. (S)-2-Hydroxyglutarate + Quinone <=> 2-Oxoglutarate + Hydroquinone (R12217, EC 1.1.5.13). Catalysed by (S)-2-hydroxyglutarate dehydrogenase: lhgO (B21_02480).

Methylcitrate cycle (module M00982, complete in this genome):
Step 1: Oxaloacetate + Propanoyl-CoA <=> 2-Methylcitrate. 2-Methylcitrate + CoA <=> Propanoyl-CoA + Oxaloacetate + H2O (R00931, EC 2.3.3.5). Catalysed by 2-methylcitrate synthase: prpC (B21_00291).
Step 2: 2-Methylcitrate <=> 2-Methyl-trans-aconitate. Reaction R11263. No gene is listed for this step.
Step 3: 2-Methyl-trans-aconitate <=> (Z)-But-2-ene-1,2,3-tricarboxylate. Reaction R11264. No gene is listed for this step.
- Alternative to steps 2-3: 2-Methylcitrate <=> (Z)-But-2-ene-1,2,3-tricarboxylate. 2-Methylcitrate <=> (Z)-But-2-ene-1,2,3-tricarboxylate + H2O (R04424, EC 4.2.1.79). Catalysed by 2-methylcitrate dehydratase: prpD (B21_00292).
Step 4: (Z)-But-2-ene-1,2,3-tricarboxylate <=> (2S,3R)-3-Hydroxybutane-1,2,3-tricarboxylate. (2S,3R)-3-Hydroxybutane-1,2,3-tricarboxylate <=> (Z)-But-2-ene-1,2,3-tricarboxylate + H2O (R04425, EC 4.2.1.99). Catalysed by aconitate hydratase 2 / 2-methylisocitrate dehydratase: acnB (B21_00116); aconitate hydratase A / 2-methylisocitrate dehydratase: acnA (B21_01264).
Step 5: (2S,3R)-3-Hydroxybutane-1,2,3-tricarboxylate <=> Succinate. (2S,3R)-3-Hydroxybutane-1,2,3-tricarboxylate <=> Pyruvate + Succinate (R00409, EC 4.1.3.30). Catalysed by isocitrate/methylisocitrate lyase: aceA (B21_03847); methylisocitrate lyase: prpB (B21_00290).
Step 6: Succinate <=> Fumarate. Quinone + Succinate <=> Hydroquinone + Fumarate (R02164, EC 1.3.5.1). Catalysed by succinate dehydrogenase flavoprotein subunit: sdhA (B21_00672); succinate dehydrogenase iron-sulfur subunit: sdhB (B21_00673); succinate dehydrogenase cytochrome b subunit: sdhC (B21_00670); succinate dehydrogenase membrane anchor subunit: sdhD (B21_00671); succinate dehydrogenase flavoprotein subunit: frdA (B21_03988); succinate dehydrogenase iron-sulfur subunit: frdB (B21_03987); succinate dehydrogenase subunit C: frdC (B21_03986); succinate dehydrogenase subunit D: frdD (B21_03985).
Step 7: Fumarate <=> (S)-Malate. (S)-Malate <=> Fumarate + H2O (R01082, EC 4.2.1.2). Catalysed by fumarate hydratase D: ydhZ (B21_01634); fumarate hydratase, class I: fumA (B21_01571), fumB (B21_03954); fumarate hydratase, class II: fumC (B21_01570); fumarate hydratase E: yggD (B21_02723).
Step 8: (S)-Malate <=> Oxaloacetate. (S)-Malate + NAD+ <=> Oxaloacetate + NADH + H+ (R00342, EC 1.1.1.37). Catalysed by malate dehydrogenase: mdh (B21_03047). Alternatively: (S)-Malate + Quinone <=> Oxaloacetate + Hydroquinone (R00361, EC 1.1.5.4). Catalysed by malate dehydrogenase (quinone): mqo (B21_02096).

Pentose phosphate pathway, non-oxidative phase, fructose-6P => ribose-5P (module M00007, complete in this genome):
Step 1: D-Fructose 6-phosphate + D-Glyceraldehyde 3-phosphate <=> D-Erythrose 4-phosphate + D-Xylulose 5-phosphate (R01067, EC 2.2.1.1). Catalysed by transketolase: tktB (B21_02318), tktA (B21_02728).
Step 2: D-Erythrose 4-phosphate + D-Fructose 6-phosphate <=> Sedoheptulose 7-phosphate + D-Glyceraldehyde 3-phosphate. Sedoheptulose 7-phosphate + D-Glyceraldehyde 3-phosphate <=> D-Erythrose 4-phosphate + D-Fructose 6-phosphate (R08575, EC 2.2.1.2). Catalysed by transaldolase: talB (B21_00008), talA (B21_02317).
Step 3: Sedoheptulose 7-phosphate + D-Glyceraldehyde 3-phosphate <=> D-Ribose 5-phosphate + D-Xylulose 5-phosphate (R01641, EC 2.2.1.1). Catalysed by transketolase: tktB, tktA.
Step 4: D-Xylulose 5-phosphate <=> D-Ribulose 5-phosphate. D-Ribulose 5-phosphate <=> D-Xylulose 5-phosphate (R01529, EC 5.1.3.1). Catalysed by ribulose-phosphate 3-epimerase: rpe (B21_03190).
Step 5: D-Ribulose 5-phosphate <=> D-Ribose 5-phosphate. D-Ribose 5-phosphate <=> D-Ribulose 5-phosphate (R01056, EC 5.3.1.6). Catalysed by ribose 5-phosphate isomerase A: rpiA (B21_02708); ribose 5-phosphate isomerase B: rpiB (B21_03922).

Homoprotocatechuate degradation, homoprotocatechuate => 2-oxohept-3-enedioate (module M00533, complete in this genome):
Step 1: 3,4-Dihydroxyphenylacetate <=> 2-Hydroxy-5-carboxymethylmuconate semialdehyde. 3,4-Dihydroxyphenylacetate + Oxygen <=> 2-Hydroxy-5-carboxymethylmuconate semialdehyde (R03303, EC 1.13.11.15). Catalysed by 3,4-dihydroxyphenylacetate 2,3-dioxygenase: ybl226 (B21_04194).
Step 2: 2-Hydroxy-5-carboxymethylmuconate semialdehyde <=> 5-Carboxymethyl-2-hydroxymuconate. 2-Hydroxy-5-carboxymethylmuconate semialdehyde + NAD+ + H2O <=> 5-Carboxymethyl-2-hydroxymuconate + NADH + H+ (R04418, EC 1.2.1.60). Catalysed by 5-carboxymethyl-2-hydroxymuconic-semialdehyde dehydrogenase: ybl227 (B21_04195).
Step 3: 5-Carboxymethyl-2-hydroxymuconate <=> 5-Carboxy-2-oxohept-3-enedioate (R04379, EC 5.3.3.10). Catalysed by 5-carboxymethyl-2-hydroxymuconate isomerase: ybl225 (B21_04193).
Step 4: 5-Carboxy-2-oxohept-3-enedioate <=> 2-Hydroxyhepta-2,4-dienedioate. 5-Carboxy-2-oxohept-3-enedioate <=> 2-Hydroxyhepta-2,4-dienedioate + CO2 (R04380, EC 4.1.1.68). Catalysed by 5-oxopent-3-ene-1,2,5-tricarboxylate decarboxylase / 2-hydroxyhepta-2,4-diene-1,7-dioate isomerase: ybl228 (B21_04196).
Step 5: 2-Hydroxyhepta-2,4-dienedioate <=> 2-Oxohept-3-enedioate. 2-Oxohept-3-enedioate <=> 2-Hydroxyhepta-2,4-dienedioate (R04134, EC 5.3.3.-). Catalysed by 5-oxopent-3-ene-1,2,5-tricarboxylate decarboxylase / 2-hydroxyhepta-2,4-diene-1,7-dioate isomerase: ybl228.

Ascorbate degradation, ascorbate => D-xylulose-5P (module M00550, complete in this genome):
Step 1: Ascorbate <=> L-Ascorbate 6-phosphate. Protein N(pi)-phospho-L-histidine + Ascorbate <=> Protein histidine + L-Ascorbate 6-phosphate (R07671, EC 2.7.1.194). Catalysed by ascorbate PTS system EIIA or EIIAB component: ulaC (B21_04024); ascorbate PTS system EIIB component: ulaB (B21_04023); ascorbate PTS system EIIC component: ulaA (B21_04022).
Step 2: L-Ascorbate 6-phosphate <=> 3-Dehydro-L-gulonate 6-phosphate. L-Ascorbate 6-phosphate + H2O <=> 3-Dehydro-L-gulonate 6-phosphate (R07677, EC 3.1.1.-). Catalysed by L-ascorbate 6-phosphate lactonase: ulaG (B21_04021).
Step 3: 3-Dehydro-L-gulonate 6-phosphate <=> L-Xylulose 5-phosphate. 3-Dehydro-L-gulonate 6-phosphate + H+ <=> L-Xylulose 5-phosphate + CO2 (R07125, EC 4.1.1.85). Catalysed by 3-dehydro-L-gulonate-6-phosphate decarboxylase: sgbH (B21_03384), ulaD (B21_04025).
Step 4: L-Xylulose 5-phosphate <=> L-Ribulose 5-phosphate. L-Ribulose 5-phosphate <=> L-Xylulose 5-phosphate (R03244, EC 5.1.3.22). Catalysed by L-ribulose-5-phosphate 3-epimerase: sgbU (B21_03385), ulaE (B21_04026).
Step 5: L-Ribulose 5-phosphate <=> D-Xylulose 5-phosphate (R05850, EC 5.1.3.4). Catalysed by L-ribulose-5-phosphate 4-epimerase: araD (B21_00062), sgbE (B21_03386), ulaF (B21_04027).

Galacturonate degradation, bacteria, galacturonate => pyruvate + glyceraldehyde-3P (module M00631, complete in this genome):
Step 1: D-Galacturonate <=> D-Tagaturonate (R01983, EC 5.3.1.12). Catalysed by glucuronate isomerase: uxaC (B21_02912).
Step 2: D-Tagaturonate <=> D-Altronate. D-Altronate + NAD+ <=> D-Tagaturonate + NADH + H+ (R02555, EC 1.1.1.58). Catalysed by tagaturonate reductase: uxaB (B21_01489).
Step 3: D-Altronate <=> 2-Dehydro-3-deoxy-D-gluconate. D-Altronate <=> 2-Dehydro-3-deoxy-D-gluconate + H2O (R01540, EC 4.2.1.7). Catalysed by altronate hydrolase: uxaA (B21_02911).
Step 4: 2-Dehydro-3-deoxy-D-gluconate <=> 2-Dehydro-3-deoxy-6-phospho-D-gluconate. ATP + 2-Dehydro-3-deoxy-D-gluconate <=> ADP + 2-Dehydro-3-deoxy-6-phospho-D-gluconate (R01541, EC 2.7.1.45). Catalysed by 2-dehydro-3-deoxygluconokinase: kdgK (B21_03327).
Step 5: 2-Dehydro-3-deoxy-6-phospho-D-gluconate <=> Pyruvate + D-Glyceraldehyde 3-phosphate. 2-Dehydro-3-deoxy-6-phospho-D-gluconate <=> D-Glyceraldehyde 3-phosphate + Pyruvate (R05605, EC 4.1.2.14). Catalysed by 2-dehydro-3-deoxyphosphogluconate aldolase / (4S)-4-hydroxy-2-oxoglutarate aldolase: eda (B21_01809).

Assimilatory sulfate reduction, sulfate => H2S (module M00176, complete in this genome):
Step 1: Sulfate <=> Adenylyl sulfate. ATP + Sulfate <=> Diphosphate + Adenylyl sulfate (R00529, EC 2.7.7.4). Catalysed by sulfate adenylyltransferase subunit 1: cysN (B21_02566); sulfate adenylyltransferase subunit 2: cysD (B21_02567).
Step 2: Adenylyl sulfate <=> 3'-Phosphoadenylyl sulfate. ATP + Adenylyl sulfate <=> ADP + 3'-Phosphoadenylyl sulfate (R00509, EC 2.7.1.25). Catalysed by adenylylsulfate kinase: cysC (B21_02565).
Step 3: 3'-Phosphoadenylyl sulfate <=> Sulfite. Thioredoxin + 3'-Phosphoadenylyl sulfate <=> Thioredoxin disulfide + Sulfite + Adenosine 3',5'-bisphosphate (R02021, EC 1.8.4.8). Catalysed by phosphoadenosine phosphosulfate reductase: cysH (B21_02570).
Step 4: Sulfite <=> Hydrogen sulfide. Hydrogen sulfide + 3 NADP+ + 3 H2O <=> Sulfite + 3 NADPH + 3 H+ (R00858, EC 1.8.1.2). Catalysed by sulfite reductase (NADPH) flavoprotein alpha-component: cysJ (B21_02572); sulfite reductase (NADPH) hemoprotein beta-component: cysI (B21_02571).

Dissimilatory nitrate reduction, nitrate => ammonia (module M00530, complete in this genome):
Step 1: Nitrate => Nitrite. Nitrite + Acceptor + H2O <=> Nitrate + Reduced acceptor (R00798, EC 1.7.99.-). Catalysed by nitrate reductase / nitrite oxidoreductase, alpha subunit: narG (B21_01212), narZ (B21_01438); nitrate reductase / nitrite oxidoreductase, beta subunit: narH (B21_01213), narY (B21_01437); nitrate reductase gamma subunit: narI (B21_01215), narV (B21_01435); nitrate reductase (cytochrome): napA (B21_02092); nitrate reductase (cytochrome), electron transfer subunit: napB (B21_02089). Alternatively: Nitrate + Hydroquinone <=> Nitrite + Quinone + H2O (R09497, EC 1.7.5.1). Catalysed by nitrate reductase / nitrite oxidoreductase, alpha subunit: narG, narZ; nitrate reductase / nitrite oxidoreductase, beta subunit: narH, narY; nitrate reductase gamma subunit: narI, narV. Alternatively: 2 Ferrocytochrome + Nitrate <=> 2 Ferricytochrome + Nitrite + H2O (R03071, EC 1.9.6.1). Catalysed by nitrate reductase (cytochrome): napA.
Step 2: Nitrite <=> Ammonia. Ammonia + 3 NAD+ + 2 H2O <=> Nitrite + 3 NADH + 3 H+ (R00787, EC 1.7.1.15). Catalysed by nitrite reductase (NADH) large subunit: nirB (B21_03168); nitrite reductase (NADH) small subunit: nirD (B21_03169). Alternatively: Ammonia + 2 H2O + 6 Ferricytochrome c <=> Nitrite + 6 Ferrocytochrome c + 6 H+ (R05712, EC 1.7.2.2). Catalysed by nitrite reductase (cytochrome c-552): nrfA (B21_03902).

Phosphate acetyltransferase-acetate kinase pathway, acetyl-CoA => acetate (module M00579, complete in this genome):
Step 1: Acetyl-CoA <=> Acetyl phosphate. Acetyl-CoA + Orthophosphate <=> CoA + Acetyl phosphate (R00230, EC 2.3.1.8). Catalysed by phosphate acetyltransferase: pta (B21_02182).
Step 2: Acetyl phosphate <=> Acetate. ATP + Acetate <=> ADP + Acetyl phosphate (R00315, EC 2.7.2.1). Catalysed by acetate kinase: ackA (B21_02181).

Reductive pentose phosphate cycle (Calvin cycle) (module M00165, partly present):
Step 1: CO2 + D-Ribulose 1,5-bisphosphate <=> 3-Phospho-D-glycerate. Reaction R00024. No gene is listed for this step.
Step 2: 3-Phospho-D-glycerate <=> 3-Phospho-D-glyceroyl phosphate. ATP + 3-Phospho-D-glycerate <=> ADP + 3-Phospho-D-glyceroyl phosphate (R01512, EC 2.7.2.3). Catalysed by phosphoglycerate kinase: pgk (B21_02720).
Step 3: 3-Phospho-D-glyceroyl phosphate <=> D-Glyceraldehyde 3-phosphate. D-Glyceraldehyde 3-phosphate + Orthophosphate + NAD+ <=> 3-Phospho-D-glyceroyl phosphate + NADH + H+ (R01061, EC 1.2.1.12). Catalysed by glyceraldehyde 3-phosphate dehydrogenase (phosphorylating): gapC (B21_01383), gapA (B21_01736).
Step 4: D-Glyceraldehyde 3-phosphate <=> Glycerone phosphate (R01015, EC 5.3.1.1). Catalysed by triosephosphate isomerase (TIM): tpiA (B21_03753).
Step 5: D-Glyceraldehyde 3-phosphate + Glycerone phosphate <=> D-Fructose 1,6-bisphosphate. D-Fructose 1,6-bisphosphate <=> Glycerone phosphate + D-Glyceraldehyde 3-phosphate (R01068, EC 4.1.2.13). Catalysed by fructose-bisphosphate aldolase, class II: fbaA (B21_02719); fructose-bisphosphate aldolase, class I: fbaB (B21_01989).
Step 6: D-Fructose 1,6-bisphosphate <=> D-Fructose 6-phosphate. D-Fructose 1,6-bisphosphate + H2O <=> D-Fructose 6-phosphate + Orthophosphate (R00762, EC 3.1.3.11). Catalysed by fructose-1,6-bisphosphatase II: yggF (B21_02724), glpX (B21_03759); fructose-1,6-bisphosphatase I: fbp (B21_04064).
Step 7: D-Fructose 6-phosphate + D-Glyceraldehyde 3-phosphate <=> D-Erythrose 4-phosphate + D-Xylulose 5-phosphate. Reaction R01067 (tktB, tktA), as in step 1 of module M00007.
Step 8: D-Erythrose 4-phosphate + Glycerone phosphate <=> Sedoheptulose 1,7-bisphosphate. Sedoheptulose 1,7-bisphosphate <=> Glycerone phosphate + D-Erythrose 4-phosphate (R01829, EC 4.1.2.13). Catalysed by fructose-bisphosphate aldolase, class II: fbaA; fructose-bisphosphate aldolase, class I: fbaB.
Step 9: From the product of step 7: D-Erythrose 4-phosphate + D-Fructose 6-phosphate <=> Sedoheptulose 7-phosphate + D-Glyceraldehyde 3-phosphate. Reaction R08575 (talB, talA), as in step 2 of module M00007.
Step 10: From the product of step 8: Sedoheptulose 1,7-bisphosphate <=> Sedoheptulose 7-phosphate. Reaction R01845. No gene is listed for this step.
Step 11: Sedoheptulose 7-phosphate + D-Glyceraldehyde 3-phosphate <=> D-Ribose 5-phosphate + D-Xylulose 5-phosphate. Reaction R01641 (tktB, tktA), as in step 3 of module M00007.
Step 12: D-Ribose 5-phosphate <=> D-Ribulose 5-phosphate. Reaction R01056 (rpiA, rpiB), as in step 5 of module M00007.
Step 13: From the product of step 11: D-Xylulose 5-phosphate <=> D-Ribulose 5-phosphate. Reaction R01529 (rpe), as in step 4 of module M00007.
Step 14: D-Ribulose 5-phosphate <=> D-Ribulose 1,5-bisphosphate. ATP + D-Ribulose 5-phosphate <=> ADP + D-Ribulose 1,5-bisphosphate (R01523, EC 2.7.1.19). Catalysed by phosphoribulokinase: prkB (B21_03158).

Pentose phosphate pathway (Pentose phosphate cycle) (module M00004, partly present):
Step 1: beta-D-Glucose 6-phosphate <=> D-Glucono-1,5-lactone 6-phosphate. beta-D-Glucose 6-phosphate + NADP+ <=> D-Glucono-1,5-lactone 6-phosphate + NADPH + H+ (R02736, EC 1.1.1.363, 1.1.1.49). Catalysed by glucose-6-phosphate 1-dehydrogenase: zwf (B21_01811). Alternatively: beta-D-Glucose 6-phosphate + NAD+ <=> D-Glucono-1,5-lactone 6-phosphate + NADH + H+ (R10907, EC 1.1.1.363). Catalysed by glucose-6-phosphate 1-dehydrogenase: zwf.
Step 2: D-Glucono-1,5-lactone 6-phosphate <=> 6-Phospho-D-gluconate. Reaction R02035. No gene is listed for this step.
Step 3: 6-Phospho-D-gluconate <=> D-Ribulose 5-phosphate. 6-Phospho-D-gluconate + NADP+ <=> D-Ribulose 5-phosphate + CO2 + NADPH + H+ (R01528, EC 1.1.1.44). Catalysed by 6-phosphogluconate dehydrogenase: gnd (B21_01917). Alternatively: 6-Phospho-D-gluconate + NAD+ <=> D-Ribulose 5-phosphate + CO2 + NADH + H+ (R10221, EC 1.1.1.343). Catalysed by 6-phosphogluconate dehydrogenase: gnd.
Step 4: D-Ribulose 5-phosphate <=> D-Xylulose 5-phosphate. Reaction R01529 (rpe), as in step 4 of module M00007.
Step 5: From the product of step 3: D-Ribulose 5-phosphate <=> D-Ribose 5-phosphate. Reaction R01056 (rpiA, rpiB), as in step 5 of module M00007.
Step 6: D-Ribose 5-phosphate + D-Xylulose 5-phosphate <=> Sedoheptulose 7-phosphate + D-Glyceraldehyde 3-phosphate. Reaction R01641 (tktB, tktA), as in step 3 of module M00007.
Step 7: Sedoheptulose 7-phosphate + D-Glyceraldehyde 3-phosphate <=> D-Erythrose 4-phosphate + D-Fructose 6-phosphate. Reaction R08575 (talB, talA), as in step 2 of module M00007.
Step 8: D-Erythrose 4-phosphate + D-Xylulose 5-phosphate <=> D-Fructose 6-phosphate + D-Glyceraldehyde 3-phosphate. Reaction R01067 (tktB, tktA), as in step 1 of module M00007.
Step 9: D-Fructose 6-phosphate <=> alpha-D-Glucose 6-phosphate. alpha-D-Glucose 6-phosphate <=> D-Fructose 6-phosphate (R13199, EC 5.3.1.9). Catalysed by glucose-6-phosphate isomerase: pgi (B21_03857).
Step 10: alpha-D-Glucose 6-phosphate <=> beta-D-Glucose 6-phosphate (R02739, EC 5.1.3.15, 5.3.1.9). Catalysed by glucose-6-phosphate 1-epimerase: yeaD (B21_01737); glucose-6-phosphate isomerase: pgi.

Reductive citrate cycle (Arnon-Buchanan cycle) (module M00173, partly present):
Step 1: Acetyl-CoA <=> Pyruvate. 2 Reduced ferredoxin + Acetyl-CoA + CO2 + 2 H+ <=> 2 Oxidized ferredoxin + Pyruvate + CoA (R01196, EC 1.2.7.1). Catalysed by pyruvate-ferredoxin/flavodoxin oxidoreductase: ydbK (B21_01361). Alternatively: Pyruvate + CoA + Oxidized flavodoxin <=> Acetyl-CoA + CO2 + Reduced flavodoxin (R10866, EC 1.2.8.1). Catalysed by pyruvate-ferredoxin/flavodoxin oxidoreductase: ydbK.
Step 2: Pyruvate <=> Phosphoenolpyruvate. ATP + Pyruvate + H2O <=> AMP + Phosphoenolpyruvate + Orthophosphate (R00199, EC 2.7.9.2). Catalysed by pyruvate, water dikinase: pps (B21_01660).
Step 3: Phosphoenolpyruvate <=> Oxaloacetate. Orthophosphate + Oxaloacetate <=> H2O + Phosphoenolpyruvate + CO2 (R00345, EC 4.1.1.31). Catalysed by phosphoenolpyruvate carboxylase: ppc (B21_03790).
Step 4: Oxaloacetate <=> (S)-Malate. Reaction R00342 (mdh), as in step 8 of module M00982.
Step 5: (S)-Malate <=> Fumarate. Reaction R01082 (ydhZ, fumA, fumB, fumC, yggD), as in step 7 of module M00982.
Step 6: Fumarate <=> Succinate. Reaction R02164 (sdhA, sdhB, sdhC, sdhD, frdA, frdB, frdC, frdD), as in step 6 of module M00982.
Step 7: Succinate <=> Succinyl-CoA. ATP + Succinate + CoA <=> ADP + Orthophosphate + Succinyl-CoA (R00405, EC 6.2.1.5). Catalysed by succinyl-CoA synthetase alpha subunit: sucD (B21_00677); succinyl-CoA synthetase beta subunit: sucC (B21_00676).
Step 8: Succinyl-CoA <=> 2-Oxoglutarate. Reaction R01197. No gene is listed for this step.
Step 9: 2-Oxoglutarate <=> Isocitrate. Isocitrate + NADP+ <=> 2-Oxoglutarate + CO2 + NADPH + H+ (R00267, EC 1.1.1.42). Catalysed by isocitrate dehydrogenase: icd (B21_01142).
Step 10: Isocitrate <=> cis-Aconitate. Isocitrate <=> cis-Aconitate + H2O (R01900, EC 4.2.1.3). Catalysed by aconitate hydratase: acnA; aconitate hydratase 2 / 2-methylisocitrate dehydratase: acnB.
Step 11: cis-Aconitate <=> Citrate. Citrate <=> cis-Aconitate + H2O (R01325, EC 4.2.1.3). Catalysed by aconitate hydratase: acnA; aconitate hydratase 2 / 2-methylisocitrate dehydratase: acnB.
Step 12: Citrate <=> (3S)-Citryl-CoA. Reaction R01322. No gene is listed for this step.
Step 13: (3S)-Citryl-CoA <=> Oxaloacetate + Acetyl-CoA. Reaction R00354. No gene is listed for this step.

Lysine degradation, bacteria, L-lysine => glutarate => succinate/acetyl-CoA (module M00957, partly present):
Step 1: L-Lysine <=> 5-Aminopentanamide. Reaction R00449. No gene is listed for this step.
Step 2: 5-Aminopentanamide <=> 5-Aminopentanoate. Reaction R02273. No gene is listed for this step.
Step 3: 5-Aminopentanoate <=> 5-Oxopentanoate. Reaction R02274 (gabT), as in step 4 of module M00956.
Step 4: 5-Oxopentanoate <=> Glutarate. Reaction R02401 (gabD), as in step 5 of module M00956.
Step 5: Glutarate + 2-Oxoglutarate <=> (S)-2-Hydroxyglutarate + Succinate. Reaction R12216 (csiD), as in step 6 of module M00956.
Step 6: (S)-2-Hydroxyglutarate <=> 2-Oxoglutarate. Reaction R12217 (lhgO), as in step 7 of module M00956.
Step 7: From the product of step 4: Glutarate <=> Glutaryl-CoA. Reaction R13035. No gene is listed for this step.
Step 8: Glutaryl-CoA <=> Crotonoyl-CoA. Reaction R02488. No gene is listed for this step.
Step 9: Crotonoyl-CoA <=> (S)-3-Hydroxybutanoyl-CoA. (S)-3-Hydroxybutanoyl-CoA <=> Crotonoyl-CoA + H2O (R03026, EC 4.2.1.17). Catalysed by 3-hydroxyacyl-CoA dehydrogenase / enoyl-CoA hydratase / 3-hydroxybutyryl-CoA epimerase: fadJ (B21_02226); 3-hydroxyacyl-CoA dehydrogenase / enoyl-CoA hydratase / 3-hydroxybutyryl-CoA epimerase / enoyl-CoA isomerase: fadB (B21_03686).
Step 10: (S)-3-Hydroxybutanoyl-CoA <=> Acetoacetyl-CoA. (S)-3-Hydroxybutanoyl-CoA + NAD+ <=> Acetoacetyl-CoA + NADH + H+ (R01975, EC 1.1.1.35). Catalysed by 3-hydroxyacyl-CoA dehydrogenase / enoyl-CoA hydratase / 3-hydroxybutyryl-CoA epimerase: fadJ; 3-hydroxyacyl-CoA dehydrogenase / enoyl-CoA hydratase / 3-hydroxybutyryl-CoA epimerase / enoyl-CoA isomerase: fadB.
Step 11: Acetoacetyl-CoA <=> Acetyl-CoA. 2 Acetyl-CoA <=> CoA + Acetoacetyl-CoA (R00238, EC 2.3.1.16, 2.3.1.9). Catalysed by acetyl-CoA C-acetyltransferase: atoB (B21_02110), yqeF (B21_02655); acetyl-CoA acyltransferase: fadI (B21_02227), fadA (B21_03685).

Further reactions:
- Acetyl-CoA <=> Malonyl-CoA. ATP + Acetyl-CoA + HCO3- <=> ADP + Orthophosphate + Malonyl-CoA (R00742, EC 6.4.1.2). Catalysed by acetyl-CoA carboxylase, biotin carboxylase subunit: accC (B21_03065); acetyl-CoA carboxylase carboxyl transferase subunit alpha: accA (B21_00182); acetyl-CoA carboxylase carboxyl transferase subunit beta: accD (B21_02201); acetyl-CoA carboxylase biotin carboxyl carrier protein: accB (B21_03064).
- 3-Hydroxypropionyl-CoA <=> Propenoyl-CoA. 3-Hydroxypropionyl-CoA <=> Propenoyl-CoA + H2O (R03045, EC 4.2.1.17). Catalysed by 3-hydroxyacyl-CoA dehydrogenase / enoyl-CoA hydratase / 3-hydroxybutyryl-CoA epimerase: fadJ; 3-hydroxyacyl-CoA dehydrogenase / enoyl-CoA hydratase / 3-hydroxybutyryl-CoA epimerase / enoyl-CoA isomerase: fadB.
- Propenoyl-CoA <=> Propanoyl-CoA. Propanoyl-CoA + NADP+ <=> Propenoyl-CoA + NADPH + H+ (R00919, EC 1.3.1.-). Catalysed by acrylyl-CoA reductase (NADPH): yhdH (B21_03063).
- (R)-Methylmalonyl-CoA <=> Succinyl-CoA (R00833, EC 5.4.99.2). Catalysed by methylmalonyl-CoA mutase: scpA (B21_02711).
- 2-Hydroxymuconate <=> gamma-Oxalocrotonate (R03966, EC 5.3.2.6). Catalysed by 4-oxalocrotonate tautomerase: pptA (B21_01431).
- 2-Hydroxy-5-methyl-cis,cis-muconate <=> 2-Oxo-5-methyl-cis-muconate (R05389, EC 5.3.2.6). Catalysed by 4-oxalocrotonate tautomerase: pptA.
- Oxaloacetate + Acetyl-CoA <=> Citrate. Citrate + CoA <=> Acetyl-CoA + H2O + Oxaloacetate (R00351, EC 2.3.3.1, 2.3.3.5). Catalysed by citrate synthase: gltA (B21_00669); 2-methylcitrate synthase: prpC.
- Isocitrate <=> Oxalosuccinate. Isocitrate + NADP+ <=> Oxalosuccinate + NADPH + H+ (R01899, EC 1.1.1.42). Catalysed by isocitrate dehydrogenase: icd.
- Oxalosuccinate <=> 2-Oxoglutarate. Oxalosuccinate <=> 2-Oxoglutarate + CO2 (R00268, EC 1.1.1.42). Catalysed by isocitrate dehydrogenase: icd.
- 2-Oxoglutarate <=> L-Glutamate. L-Glutamate + NADP+ + H2O <=> 2-Oxoglutarate + Ammonia + NADPH + H+ (R00248, EC 1.4.1.13, 1.4.1.4). Catalysed by glutamate dehydrogenase (NADP+): gdhA (B21_01718); glutamate synthase (NADPH) large chain: gltB (B21_03028); glutamate synthase (NADPH) small chain: gltD (B21_03029).
- L-Lysine <=> D-Lysine (R00460, EC 5.1.1.10). Catalysed by amino-acid racemase: ygeA (B21_02649).
- 2-Oxoadipate <=> (R)-2-Hydroxyglutarate. 2-Oxoadipate + Oxygen <=> (R)-2-Hydroxyglutarate + CO2 (R13011, EC 1.13.11.93). Catalysed by 2-oxoadipate dioxygenase/decarboxylase: ydcJ (B21_01392).
- (R)-2-Hydroxyglutarate <=> 2-Oxoglutarate (R13036, EC 1.1.-.-). Catalysed by (R)-2-hydroxyglutarate dehydrogenase: ydiJ (B21_01645).
- Glycine <=> L-Serine. 5,10-Methylenetetrahydrofolate + Glycine + H2O <=> Tetrahydrofolate + L-Serine (R00945, EC 2.1.2.1). Catalysed by glycine hydroxymethyltransferase: glyA (B21_02407).
- Hydroxypyruvate <=> D-Glycerate. D-Glycerate + NAD+ <=> Hydroxypyruvate + NADH + H+ (R01388, EC 1.1.1.81). Catalysed by glyoxylate/hydroxypyruvate/2-ketogluconate reductase: ghrB (B21_03354); glyoxylate/hydroxypyruvate reductase: ghrA (B21_01037).
- D-Glycerate <=> 2-Phospho-D-glycerate. D-Glycerate + ATP <=> 2-Phospho-D-glycerate + ADP (R08572, EC 2.7.1.165). Catalysed by glycerate 2-kinase: glxK (B21_00469), garK (B21_02940).
- 2-Phospho-D-glycerate <=> Phosphoenolpyruvate. 2-Phospho-D-glycerate <=> Phosphoenolpyruvate + H2O (R00658, EC 4.2.1.11). Catalysed by enolase 1/2/3: eno (B21_02586).
- 5-Carboxy-2-pentenoyl-CoA <=> (3S)-3-Hydroxyadipyl-CoA. 5-Carboxy-2-pentenoyl-CoA + H2O <=> (3S)-3-Hydroxyadipyl-CoA (R06942, EC 4.2.1.17). Catalysed by 3-hydroxyacyl-CoA dehydrogenase / enoyl-CoA hydratase / 3-hydroxybutyryl-CoA epimerase: fadJ; 3-hydroxyacyl-CoA dehydrogenase / enoyl-CoA hydratase / 3-hydroxybutyryl-CoA epimerase / enoyl-CoA isomerase: fadB.
- (3S)-3-Hydroxyadipyl-CoA <=> 3-Oxoadipyl-CoA. (3S)-3-Hydroxyadipyl-CoA + NAD+ <=> 3-Oxoadipyl-CoA + NADH + H+ (R06941, EC 1.1.1.35). Catalysed by 3-hydroxyacyl-CoA dehydrogenase / enoyl-CoA hydratase / 3-hydroxybutyryl-CoA epimerase: fadJ; 3-hydroxyacyl-CoA dehydrogenase / enoyl-CoA hydratase / 3-hydroxybutyryl-CoA epimerase / enoyl-CoA isomerase: fadB.
- 3-Oxoadipyl-CoA <=> Succinyl-CoA. Succinyl-CoA + Acetyl-CoA <=> CoA + 3-Oxoadipyl-CoA (R00829, EC 2.3.1.16). Catalysed by acetyl-CoA acyltransferase: fadI, fadA.
- Acetate <=> Acetyl-CoA. ATP + Acetate + CoA <=> AMP + Diphosphate + Acetyl-CoA (R00235, EC 6.2.1.1). Catalysed by acetyl-CoA synthetase: acs (B21_03901).
- CO2 <=> Formate. CO2 + Hydrogen <=> Formate (R12754, EC 1.17.98.5). Catalysed by formate dehydrogenase (hydrogenase) / hydrogen-dependent carbon dioxide reductase: fdhF (B21_03911).
- 10-Formyltetrahydrofolate <=> 5,10-Methenyltetrahydrofolate. 5,10-Methenyltetrahydrofolate + H2O <=> 10-Formyltetrahydrofolate + H+ (R01655, EC 3.5.4.9). Catalysed by methylenetetrahydrofolate dehydrogenase (NADP+) / methenyltetrahydrofolate cyclohydrolase: folD (B21_00484).
- 5,10-Methenyltetrahydrofolate <=> 5,10-Methylenetetrahydrofolate. 5,10-Methylenetetrahydrofolate + NADP+ <=> 5,10-Methenyltetrahydrofolate + NADPH (R01220, EC 1.5.1.5). Catalysed by methylenetetrahydrofolate dehydrogenase (NADP+) / methenyltetrahydrofolate cyclohydrolase: folD.
- 5,10-Methylenetetrahydrofolate <=> 5-Methyltetrahydrofolate. 5-Methyltetrahydrofolate + NAD+ <=> 5,10-Methylenetetrahydrofolate + NADH + H+ (R07168, EC 1.5.1.54). Catalysed by methylenetetrahydrofolate reductase (NADH): metF (B21_03776).
- (2R)-3-Sulfolactate <=> 3-Sulfopyruvate. (2R)-3-Sulfolactate + NAD+ <=> 3-Sulfopyruvate + NADH + H+ (R07136, EC 1.1.1.37). Catalysed by malate dehydrogenase: mdh.
- D-Galactonate <=> 2-Dehydro-3-deoxy-D-galactonate. D-Galactonate <=> 2-Dehydro-3-deoxy-D-galactonate + H2O (R03033, EC 4.2.1.6). Catalysed by galactonate dehydratase: dgoD (B21_03519).
- L-Aspartate <=> 4-Phospho-L-aspartate. ATP + L-Aspartate <=> ADP + 4-Phospho-L-aspartate (R00480, EC 2.7.2.4). Catalysed by aspartate kinase: lysC (B21_03856); bifunctional aspartokinase / homoserine dehydrogenase 1: thrA (B21_00002); bifunctional aspartokinase / homoserine dehydrogenase 2: metL (B21_03775).
- 4-Phospho-L-aspartate <=> L-Aspartate 4-semialdehyde. L-Aspartate 4-semialdehyde + Orthophosphate + NADP+ <=> 4-Phospho-L-aspartate + NADPH + H+ (R02291, EC 1.2.1.11). Catalysed by aspartate-semialdehyde dehydrogenase: asd (B21_03238).
- D-Fructose 6-phosphate <=> D-Fructose 1,6-bisphosphate. ATP + D-Fructose 6-phosphate <=> ADP + D-Fructose 1,6-bisphosphate (R00756, EC 2.7.1.11). Catalysed by 6-phosphofructokinase 1: pfkA (B21_03750); 6-phosphofructokinase 2: pfkB (B21_01680).
- 6-Phospho-D-gluconate <=> 2-Dehydro-3-deoxy-6-phospho-D-gluconate. 6-Phospho-D-gluconate <=> 2-Dehydro-3-deoxy-6-phospho-D-gluconate + H2O (R02036, EC 4.2.1.12). Catalysed by phosphogluconate dehydratase: edd (B21_01810).
- Oxaloacetate <=> Phosphoenolpyruvate. ATP + Oxaloacetate <=> ADP + Phosphoenolpyruvate + CO2 (R00341, EC 4.1.1.49). Catalysed by phosphoenolpyruvate carboxykinase (ATP): pck (B21_03207).
- (S)-Malate <=> Pyruvate + CO2. (S)-Malate + NADP+ <=> Pyruvate + CO2 + NADPH + H+ (R00216, EC 1.1.1.40). Catalysed by malate dehydrogenase (oxaloacetate-decarboxylating)(NADP+): maeB (B21_02316).
- Acetaldehyde <=> Acetate. Acetaldehyde + NADP+ + H2O <=> Acetate + NADPH + H+ (R00711, EC 1.2.1.-). Catalysed by aldehyde dehydrogenase: aldB (B21_03394).
- Ethylene glycol <=> Glycolaldehyde. Ethylene glycol + NAD+ <=> Glycolaldehyde + NADH + H+ (R01781, EC 1.1.1.77). Catalysed by lactaldehyde reductase: fucO (B21_02606).
- Glycolaldehyde <=> Glycolate. Glycolaldehyde + NAD+ + H2O <=> Glycolate + NADH + H+ (R01333, EC 1.2.1.21). Catalysed by lactaldehyde dehydrogenase / glycolaldehyde dehydrogenase: aldA (B21_01382).
- Glycolate <=> Glyoxylate. Glycolate + NADP+ <=> Glyoxylate + NADPH + H+ (R00465, EC 1.1.1.79). Catalysed by glyoxylate/hydroxypyruvate/2-ketogluconate reductase: ghrB; glyoxylate/hydroxypyruvate reductase: ghrA.
- Glycolate <=> Glyoxylate. Glycolate + Oxygen <=> Glyoxylate + Hydrogen peroxide (R00475, EC 1.1.3.15). Catalysed by glycolate dehydrogenase FAD-linked subunit: glcD (B21_02798); glycolate dehydrogenase FAD-binding subunit: glcE (B21_02797); glycolate dehydrogenase iron-sulfur subunit: glcF (B21_02796).
- Glycolate <=> Glyoxylate. Glycolate + Acceptor <=> Glyoxylate + Reduced acceptor (R00476, EC 1.1.99.14). Catalysed by glycolate dehydrogenase FAD-linked subunit: glcD; glycolate dehydrogenase FAD-binding subunit: glcE; glycolate dehydrogenase iron-sulfur subunit: glcF.
- Succinate + 2-Hydroxy-2,4-pentadienoate <=> 2-Hydroxy-6-oxonona-2,4-diene-1,9-dioate. 2-Hydroxy-2,4-pentadienoate + Succinate <=> 2-Hydroxy-6-oxonona-2,4-diene-1,9-dioate + H2O (R02603, EC 3.7.1.14). Catalysed by 2-hydroxy-6-oxonona-2,4-dienedioate hydrolase: mhpC.
- (S)-Malate <=> Glyoxylate. (S)-Malate + CoA <=> Acetyl-CoA + H2O + Glyoxylate (R00472, EC 2.3.3.9). Catalysed by malate synthase: glcB (B21_02794), aceB (B21_03846).
- Pyruvate <=> Phosphoenolpyruvate. ATP + Pyruvate <=> ADP + Phosphoenolpyruvate (R00200, EC 2.7.1.40). Catalysed by pyruvate kinase: pykF (B21_01635), pykA (B21_01813).
- Pyruvate <=> Acetyl-CoA. Pyruvate + CoA + NAD+ <=> Acetyl-CoA + CO2 + NADH + H+ (R00209, EC 1.2.1.104). Catalysed by pyruvate dehydrogenase E1 component: aceE (B21_00112); dihydrolipoyl dehydrogenase: lpd (B21_00114); pyruvate dehydrogenase E2 component (dihydrolipoyllysine-residue acetyltransferase): aceF (B21_00113).
- Pyruvate <=> Acetyl-CoA. Acetyl-CoA + Formate <=> CoA + Pyruvate (R00212, EC 2.3.1.54). Catalysed by formate C-acetyltransferase: pflB (B21_00914), tdcE (B21_02932).
- Pyruvate + Succinate semialdehyde <=> 2,4-Dihydroxyhept-2-enedioate. Succinate semialdehyde + Pyruvate <=> 2,4-Dihydroxyhept-2-enedioate (R01647, EC 4.1.2.52). Catalysed by 4-hydroxy-2-oxoheptanedioate aldolase: ybl223 (B21_04191).
